# Cardiolipin Biosynthesis CL(i-12:0/i-17:0/a-25:0/a-21:0)[rac] (SMP0521466)

Organism: Mus musculus
Category: Metabolite Pathway / Metabolic

## Reactions among these elements
1. Dihydroxyacetone phosphate + NADH => Glycerol 3-phosphate + NAD; enzyme: Glycerol-3-phosphate dehydrogenase [NAD(+)], cytoplasmic (Gpd1)
2. Isododecanoyl-CoA + Glycerol 3-phosphate => Coenzyme A + LysoPA(i-12:0/0:0); enzyme: Glycerol-3-phosphate acyltransferase
3. LysoPA(i-12:0/0:0) + Isoheptadecanoyl-CoA => PA(i-12:0/i-17:0) + Coenzyme A; enzyme: 1-Acyl-sn-glycerol-3-phosphate acyltransferase epsilon
4. Cytidine triphosphate + PA(i-12:0/i-17:0) => Pyrophosphate + CDP-DG(i-12:0/i-17:0); enzyme: Phosphatidate cytidylyltransferase 2
5. CDP-DG(i-12:0/i-17:0) + Glycerol 3-phosphate => PGP(i-12:0/i-17:0) + Cytidine monophosphate; enzyme: CDP-diacylglycerol--glycerol-3-phosphate 3-phosphatidyltransferase, mitochondrial

## Proteins
Glycerol-3-phosphate dehydrogenase [NAD(+)], cytoplasmic (Gpd1, P13707); 1-Acyl-sn-glycerol-3-phosphate acyltransferase epsilon (Agpat5, Q9D1E8); Phosphatidate cytidylyltransferase 2 (Cds2, Q99L43); CDP-diacylglycerol--glycerol-3-phosphate 3-phosphatidyltransferase, mitochondrial (Pgs1, Q8BHF7); Phosphatidylglycerophosphatase and protein-tyrosine phosphatase 1 (Ptpmt1, Q66GT5)

## Metabolites
CDP-DG(a-25:0/a-21:0); CDP-DG(i-12:0/i-17:0); Cytidine monophosphate; Cytidine triphosphate; Dihydroxyacetone phosphate; Glycerol 3-phosphate; Isododecanoyl-CoA; Isoheptadecanoyl-CoA; LysoPA(i-12:0/0:0); NAD; NADH; PA(i-12:0/i-17:0); PG(16:0/16:0); PGP(i-12:0/i-17:0)

## Description
Cardiolipin (CL) is an important component of the inner mitochondrial membrane where it constitutes about 20% of the total lipid composition. It is essential for the optimal function of numerous enzymes that are involved in mitochondrial energy metabolism (Wikipedia). Cardiolipin biosynthesis occurs mainly in the mitochondria, but there also exists an alternative synthesis route for CDP-diacylglycerol that takes place in the endoplasmic reticulum. This second route may supplement this pathway. All membrane-localized enzymes are coloured dark green in the image. First, dihydroxyacetone phosphate (or glycerone phosphate) from glycolysis is used by the cytosolic enzyme glycerol-3-phosphate dehydrogenase [NAD(+)] to synthesize sn-glycerol 3-phosphate. Second, the mitochondrial outer membrane enzyme glycerol-3-phosphate acyltransferase esterifies an acyl-group to the sn-1 position of sn-glycerol 3-phosphate to form 1-acyl-sn-glycerol 3-phosphate (lysophosphatidic acid or LPA). Third, the enzyme 1-acyl-sn-glycerol-3-phosphate acyltransferase converts LPA into phosphatidic acid (PA or 1,2-diacyl-sn-glycerol 3-phosphate) by esterifying an acyl-group to the sn-2 position of the glycerol backbone. PA is then transferred to the inner mitochondrial membrane to continue cardiolipin synthesis. Fourth, magnesium-dependent phosphatidate cytidylyltransferase catalyzes the conversion of PA into CDP-diacylglycerol. Fifth, CDP-diacylglycerol--glycerol-3-phosphate 3-phosphatidyltransferase synthesizes phosphatidylglycerophosphate (PGP). Sixth, phosphatidylglycerophosphatase and protein-tyrosine phosphatase dephosphorylates PGP to form phosphatidylglycerol (PG). Last, cardiolipin synthase catalyzes the synthesis of cardiolipin by transferring a phosphatidyl group from a second CDP-diacylglycerol to PG. It requires a divalent metal cation cofactor.

## References
PMID 3027100, PMID 3755721, PMID 3015943, PMID 1721057, PMID 16682971, PMID 16141072